# Carbon metabolism - Paraburkholderia sp. SOS3
KEGG pathway para01200
Organism: Paraburkholderia sp. SOS3 (Prokaryotes > Bacteria > Betaproteobacteria > Paraburkholderia)
Projected from a reference pathway through KEGG orthologs, so not all of it need apply to this organism.
Only part of this genome's gene assignments is listed here.
Class: Pathway map

Carbon metabolism is the most basic aspect of life. This map presents an overall view of central carbon metabolism, where the number of carbons is shown for each compound denoted by a circle, excluding a cofactor (CoA, CoM, THF, or THMPT) that is replaced by an asterisk. The map contains carbon utilization pathways of glycolysis (map00010), pentose phosphate pathway (map00030), and citrate cycle (map00020), and six known carbon fixation pathways (map00710 and map00720) as well as some pathways of methane metabolism (map00680). The six carbon fixation pathways are: (1) reductive pentose phosphate cycle (Calvin cycle) in plants and cyanobacteria that perform oxygenic photosynthesis, (2) reductive citrate cycle in photosynthetic green sulfur bacteria and some chemolithoautotrophs, (3) 3-hydroxypropionate bi-cycle in photosynthetic green nonsulfur bacteria, two variants of 4-hydroxybutyrate pathways in Crenarchaeota called (4) hydroxypropionate-hydroxybutyrate cycle and (5) dicarboxylate-hydroxybutyrate cycle, and (6) reductive acetyl-CoA pathway in methanogenic bacteria.

[Reductive pentose phosphate cycle (Calvin cycle) (module M00165, complete in this genome)]
(1) CO2 + D-Ribulose 1,5-bisphosphate => 3-Phospho-D-glycerate. D-Ribulose 1,5-bisphosphate + CO2 + H2O <=> 2 3-Phospho-D-glycerate (R00024, EC 4.1.1.39). Catalysed by ribulose-bisphosphate carboxylase large chain: rbcL (BTO02_23570); ribulose-bisphosphate carboxylase small chain: BTO02_23575.
(2) 3-Phospho-D-glycerate <=> 3-Phospho-D-glyceroyl phosphate. ATP + 3-Phospho-D-glycerate <=> ADP + 3-Phospho-D-glyceroyl phosphate (R01512, EC 2.7.2.3). Catalysed by phosphoglycerate kinase: BTO02_03505.
(3) 3-Phospho-D-glyceroyl phosphate <=> D-Glyceraldehyde 3-phosphate. D-Glyceraldehyde 3-phosphate + Orthophosphate + NAD+ <=> 3-Phospho-D-glyceroyl phosphate + NADH + H+ (R01061, EC 1.2.1.12). Catalysed by glyceraldehyde 3-phosphate dehydrogenase (phosphorylating): BTO02_17920.
(4) D-Glyceraldehyde 3-phosphate <=> Glycerone phosphate (R01015, EC 5.3.1.1). Catalysed by triosephosphate isomerase (TIM): BTO02_14385.
(5) D-Glyceraldehyde 3-phosphate + Glycerone phosphate <=> D-Fructose 1,6-bisphosphate. D-Fructose 1,6-bisphosphate <=> Glycerone phosphate + D-Glyceraldehyde 3-phosphate (R01068, EC 4.1.2.13). Catalysed by fructose-bisphosphate aldolase, class I: BTO02_32275; fructose-bisphosphate aldolase, class II: BTO02_03515.
(6) D-Fructose 1,6-bisphosphate => D-Fructose 6-phosphate. D-Fructose 1,6-bisphosphate + H2O <=> D-Fructose 6-phosphate + Orthophosphate (R00762, EC 3.1.3.11). Catalysed by fructose-1,6-bisphosphatase I / sedoheptulose-1,7-bisphosphatase: BTO02_23585; fructose-1,6-bisphosphatase I: BTO02_15990.
(7) D-Fructose 6-phosphate + D-Glyceraldehyde 3-phosphate <=> D-Erythrose 4-phosphate + D-Xylulose 5-phosphate (R01067, EC 2.2.1.1). Catalysed by transketolase: BTO02_11260, BTO02_17925.
(8) D-Erythrose 4-phosphate + Glycerone phosphate => Sedoheptulose 1,7-bisphosphate. Sedoheptulose 1,7-bisphosphate <=> Glycerone phosphate + D-Erythrose 4-phosphate (R01829, EC 4.1.2.13). Catalysed by fructose-bisphosphate aldolase, class I: BTO02_32275; fructose-bisphosphate aldolase, class II: BTO02_03515.
(9) From the product of step 7: D-Erythrose 4-phosphate + D-Fructose 6-phosphate <=> Sedoheptulose 7-phosphate + D-Glyceraldehyde 3-phosphate. Sedoheptulose 7-phosphate + D-Glyceraldehyde 3-phosphate <=> D-Erythrose 4-phosphate + D-Fructose 6-phosphate (R08575, EC 2.2.1.2). Catalysed by transaldolase: BTO02_08225.
(10) From the product of step 8: Sedoheptulose 1,7-bisphosphate => Sedoheptulose 7-phosphate. Sedoheptulose 1,7-bisphosphate + H2O <=> Sedoheptulose 7-phosphate + Orthophosphate (R01845, EC 3.1.3.11, 3.1.3.37). Catalysed by fructose-1,6-bisphosphatase I / sedoheptulose-1,7-bisphosphatase: BTO02_23585.
(11) Sedoheptulose 7-phosphate + D-Glyceraldehyde 3-phosphate <=> D-Ribose 5-phosphate + D-Xylulose 5-phosphate (R01641, EC 2.2.1.1). Catalysed by transketolase: BTO02_11260, BTO02_17925.
(12) D-Ribose 5-phosphate <=> D-Ribulose 5-phosphate (R01056, EC 5.3.1.6). Catalysed by ribose 5-phosphate isomerase A: BTO02_13180; ribose 5-phosphate isomerase B: BTO02_32585.
(13) From the product of step 11: D-Xylulose 5-phosphate <=> D-Ribulose 5-phosphate. D-Ribulose 5-phosphate <=> D-Xylulose 5-phosphate (R01529, EC 5.1.3.1). Catalysed by ribulose-phosphate 3-epimerase: BTO02_18455.
(14) D-Ribulose 5-phosphate => D-Ribulose 1,5-bisphosphate. ATP + D-Ribulose 5-phosphate <=> ADP + D-Ribulose 1,5-bisphosphate (R01523, EC 2.7.1.19). Catalysed by phosphoribulokinase: BTO02_23590.

[Pentose phosphate pathway (Pentose phosphate cycle) (module M00004, complete in this genome)]
(1) beta-D-Glucose 6-phosphate => D-Glucono-1,5-lactone 6-phosphate. beta-D-Glucose 6-phosphate + NADP+ <=> D-Glucono-1,5-lactone 6-phosphate + NADPH + H+ (R02736, EC 1.1.1.363, 1.1.1.49). Catalysed by glucose-6-phosphate 1-dehydrogenase: BTO02_05240, BTO02_16825, BTO02_28195. Alternatively: beta-D-Glucose 6-phosphate + NAD+ <=> D-Glucono-1,5-lactone 6-phosphate + NADH + H+ (R10907, EC 1.1.1.363). Catalysed by glucose-6-phosphate 1-dehydrogenase: BTO02_05240, BTO02_16825, BTO02_28195.
(2) D-Glucono-1,5-lactone 6-phosphate => 6-Phospho-D-gluconate. D-Glucono-1,5-lactone 6-phosphate + H2O <=> 6-Phospho-D-gluconate (R02035, EC 3.1.1.31). Catalysed by 6-phosphogluconolactonase: BTO02_05235; 6-phosphogluconolactonase: BTO02_08295.
(3) 6-Phospho-D-gluconate => D-Ribulose 5-phosphate. 6-Phospho-D-gluconate + NADP+ <=> D-Ribulose 5-phosphate + CO2 + NADPH + H+ (R01528, EC 1.1.1.44). Catalysed by 6-phosphogluconate dehydrogenase: BTO02_11265, BTO02_32765. Alternatively: 6-Phospho-D-gluconate + NAD+ <=> D-Ribulose 5-phosphate + CO2 + NADH + H+ (R10221, EC 1.1.1.343). Catalysed by 6-phosphogluconate dehydrogenase: BTO02_11265, BTO02_32765.
(4) D-Ribulose 5-phosphate <=> D-Xylulose 5-phosphate. Reaction R01529 (BTO02_18455), as in step 13 of module M00165.
(5) From the product of step 3: D-Ribulose 5-phosphate <=> D-Ribose 5-phosphate. Reaction R01056 (BTO02_13180, BTO02_32585), as in step 12 of module M00165.
(6) D-Ribose 5-phosphate + D-Xylulose 5-phosphate <=> Sedoheptulose 7-phosphate + D-Glyceraldehyde 3-phosphate. Reaction R01641 (BTO02_11260, BTO02_17925), as in step 11 of module M00165.
(7) Sedoheptulose 7-phosphate + D-Glyceraldehyde 3-phosphate <=> D-Erythrose 4-phosphate + D-Fructose 6-phosphate. Reaction R08575 (BTO02_08225), as in step 9 of module M00165.
(8) D-Erythrose 4-phosphate + D-Xylulose 5-phosphate <=> D-Fructose 6-phosphate + D-Glyceraldehyde 3-phosphate. Reaction R01067 (BTO02_11260, BTO02_17925), as in step 7 of module M00165.
(9) D-Fructose 6-phosphate <=> alpha-D-Glucose 6-phosphate. alpha-D-Glucose 6-phosphate <=> D-Fructose 6-phosphate (R13199, EC 5.3.1.9). Catalysed by glucose-6-phosphate isomerase: BTO02_12210.
(10) alpha-D-Glucose 6-phosphate <=> beta-D-Glucose 6-phosphate (R02739, EC 5.3.1.9). Catalysed by glucose-6-phosphate isomerase: BTO02_12210.

[Glycolysis (Embden-Meyerhof pathway), glucose => pyruvate (module M00001, complete in this genome)]
(1) alpha-D-Glucose => alpha-D-Glucose 6-phosphate. ATP + alpha-D-Glucose <=> ADP + alpha-D-Glucose 6-phosphate (R01786, EC 2.7.1.2). Catalysed by glucokinase: BTO02_05230. Alternatively: Polyphosphate + alpha-D-Glucose <=> Polyphosphate + alpha-D-Glucose 6-phosphate (R02189, EC 2.7.1.63). Catalysed by polyphosphate glucokinase: BTO02_16820.
(2) alpha-D-Glucose 6-phosphate <=> D-Fructose 6-phosphate. Reaction R13199 (BTO02_12210), as in step 9 of module M00004.
(3) D-Fructose 6-phosphate => D-Fructose 1,6-bisphosphate. ATP + D-Fructose 6-phosphate <=> ADP + D-Fructose 1,6-bisphosphate (R00756, EC 2.7.1.11). Catalysed by 6-phosphofructokinase 2: BTO02_28595.
(4) D-Fructose 1,6-bisphosphate <=> Glycerone phosphate + D-Glyceraldehyde 3-phosphate. Reaction R01068 (BTO02_32275, BTO02_03515), as in step 5 of module M00165.
(5) Glycerone phosphate <=> D-Glyceraldehyde 3-phosphate. Reaction R01015 (BTO02_14385), as in step 4 of module M00165.
(6) D-Glyceraldehyde 3-phosphate <=> 3-Phospho-D-glyceroyl phosphate. Reaction R01061 (BTO02_17920), as in step 3 of module M00165.
(7) 3-Phospho-D-glyceroyl phosphate <=> 3-Phospho-D-glycerate. Reaction R01512 (BTO02_03505), as in step 2 of module M00165.
(8) 3-Phospho-D-glycerate <=> 2-Phospho-D-glycerate. 2-Phospho-D-glycerate <=> 3-Phospho-D-glycerate (R01518, EC 5.4.2.11). Catalysed by 2,3-bisphosphoglycerate-dependent phosphoglycerate mutase: gpmA (BTO02_02415); 2,3-bisphosphoglycerate-dependent phosphoglycerate mutase: BTO02_17735.
(9) 2-Phospho-D-glycerate <=> Phosphoenolpyruvate. 2-Phospho-D-glycerate <=> Phosphoenolpyruvate + H2O (R00658, EC 4.2.1.11). Catalysed by enolase 1/2/3: BTO02_09165.
(10) Phosphoenolpyruvate => Pyruvate. ATP + Pyruvate <=> ADP + Phosphoenolpyruvate (R00200, EC 2.7.1.40). Catalysed by pyruvate kinase: BTO02_03510.

[Citrate cycle (TCA cycle, Krebs cycle) (module M00009, complete in this genome)]
(1) Acetyl-CoA + Oxaloacetate <=> Citrate. Citrate + CoA <=> Acetyl-CoA + H2O + Oxaloacetate (R00351, EC 2.3.3.1, 2.3.3.5). Catalysed by citrate synthase: BTO02_03965, BTO02_20600, BTO02_31595; 2-methylcitrate synthase: BTO02_20645, BTO02_30060.
(2) Citrate => Isocitrate. Citrate <=> cis-Aconitate + H2O (R01325, EC 4.2.1.3). Catalysed by aconitate hydratase: BTO02_20660. Then: Isocitrate <=> cis-Aconitate + H2O (R01900, EC 4.2.1.3). Catalysed by aconitate hydratase: BTO02_20660. Alternatively: Citrate <=> Isocitrate (R01324, EC 4.2.1.3). Catalysed by aconitate hydratase: BTO02_20660.
(3) Isocitrate => 2-Oxoglutarate. Isocitrate + NADP+ <=> Oxalosuccinate + NADPH + H+ (R01899, EC 1.1.1.42). Catalysed by isocitrate dehydrogenase: BTO02_04050, BTO02_11325. Then: Oxalosuccinate <=> 2-Oxoglutarate + CO2 (R00268, EC 1.1.1.42). Catalysed by isocitrate dehydrogenase: BTO02_04050, BTO02_11325. Alternatively: Isocitrate + NADP+ <=> 2-Oxoglutarate + CO2 + NADPH + H+ (R00267, EC 1.1.1.42). Catalysed by isocitrate dehydrogenase: BTO02_04050, BTO02_11325.
(4) 2-Oxoglutarate + Enzyme N6-(lipoyl)lysine => [Dihydrolipoyllysine-residue succinyltransferase] S-succinyldihydrolipoyllysine. 2-Oxoglutarate + Thiamin diphosphate <=> 3-Carboxy-1-hydroxypropyl-ThPP + CO2 (R00621, EC 1.2.4.2). Catalysed by 2-oxoglutarate dehydrogenase E1 component: BTO02_13305. Then: 3-Carboxy-1-hydroxypropyl-ThPP + Enzyme N6-(lipoyl)lysine <=> [Dihydrolipoyllysine-residue succinyltransferase] S-succinyldihydrolipoyllysine + Thiamin diphosphate (R03316, EC 1.2.4.2). Catalysed by 2-oxoglutarate dehydrogenase E1 component: BTO02_13305. Alternatively: 2-Oxoglutarate + Enzyme N6-(lipoyl)lysine <=> [Dihydrolipoyllysine-residue succinyltransferase] S-succinyldihydrolipoyllysine + CO2 (R01700, EC 1.2.4.2). Catalysed by 2-oxoglutarate dehydrogenase E1 component: BTO02_13305.
(5) [Dihydrolipoyllysine-residue succinyltransferase] S-succinyldihydrolipoyllysine => Succinyl-CoA + Enzyme N6-(dihydrolipoyl)lysine. Succinyl-CoA + Enzyme N6-(dihydrolipoyl)lysine <=> CoA + [Dihydrolipoyllysine-residue succinyltransferase] S-succinyldihydrolipoyllysine (R02570, EC 2.3.1.61). Catalysed by 2-oxoglutarate dehydrogenase E2 component (dihydrolipoamide succinyltransferase): BTO02_13300.
(6) Enzyme N6-(dihydrolipoyl)lysine => Enzyme N6-(lipoyl)lysine. Enzyme N6-(dihydrolipoyl)lysine + NAD+ <=> Enzyme N6-(lipoyl)lysine + NADH + H+ (R07618, EC 1.8.1.4). Catalysed by dihydrolipoyl dehydrogenase: BTO02_09020, BTO02_13295, BTO02_31100.
(7) Succinyl-CoA <=> Succinate. ATP + Succinate + CoA <=> ADP + Orthophosphate + Succinyl-CoA (R00405, EC 6.2.1.5). Catalysed by succinyl-CoA synthetase alpha subunit: BTO02_03435, BTO02_27005; succinyl-CoA synthetase beta subunit: BTO02_03430, BTO02_27010.
(8) Succinate <=> Fumarate. Quinone + Succinate <=> Hydroquinone + Fumarate (R02164, EC 1.3.5.1). Catalysed by succinate dehydrogenase flavoprotein subunit: BTO02_20615; succinate dehydrogenase iron-sulfur subunit: sdhB (BTO02_20610), sdhB (BTO02_25775); succinate dehydrogenase cytochrome b subunit: BTO02_20625; succinate dehydrogenase membrane anchor subunit: BTO02_20620; succinate dehydrogenase flavoprotein subunit: BTO02_21330; succinate dehydrogenase iron-sulfur subunit: BTO02_21355; succinate dehydrogenase subunit C: BTO02_21350; succinate dehydrogenase subunit D: BTO02_21345.
(9) Fumarate <=> (S)-Malate. (S)-Malate <=> Fumarate + H2O (R01082, EC 4.2.1.2). Catalysed by fumarate hydratase, class I: BTO02_14015; fumarate hydratase subunit alpha: BTO02_21340; fumarate hydratase, class II: BTO02_15445, BTO02_22560.
(10) (S)-Malate <=> Oxaloacetate. (S)-Malate + NAD+ <=> Oxaloacetate + NADH + H+ (R00342, EC 1.1.1.37). Catalysed by malate dehydrogenase: BTO02_20635.

[Methylcitrate cycle (module M00982, complete in this genome)]
(1) Oxaloacetate + Propanoyl-CoA <=> 2-Methylcitrate. 2-Methylcitrate + CoA <=> Propanoyl-CoA + Oxaloacetate + H2O (R00931, EC 2.3.3.5). Catalysed by 2-methylcitrate synthase: BTO02_20645, BTO02_30060.
(2) 2-Methylcitrate => 2-Methyl-trans-aconitate. Reaction R11263.
(3) 2-Methyl-trans-aconitate <=> (Z)-But-2-ene-1,2,3-tricarboxylate (R11264, EC 5.3.3.-). Catalysed by 2-methylaconitate isomerase: BTO02_03320.
- Alternative to steps 2-3: 2-Methylcitrate => (Z)-But-2-ene-1,2,3-tricarboxylate. 2-Methylcitrate <=> (Z)-But-2-ene-1,2,3-tricarboxylate + H2O (R04424, EC 4.2.1.79). Catalysed by 2-methylcitrate dehydratase: BTO02_20655.
(4) (Z)-But-2-ene-1,2,3-tricarboxylate <=> (2S,3R)-3-Hydroxybutane-1,2,3-tricarboxylate. (2S,3R)-3-Hydroxybutane-1,2,3-tricarboxylate <=> (Z)-But-2-ene-1,2,3-tricarboxylate + H2O (R04425, EC 4.2.1.99). Catalysed by aconitate hydratase A / 2-methylisocitrate dehydratase: BTO02_20660.
(5) (2S,3R)-3-Hydroxybutane-1,2,3-tricarboxylate <=> Succinate. (2S,3R)-3-Hydroxybutane-1,2,3-tricarboxylate <=> Pyruvate + Succinate (R00409, EC 4.1.3.30). Catalysed by isocitrate/methylisocitrate lyase: BTO02_09635; methylisocitrate lyase: BTO02_30055.
(6) Succinate <=> Fumarate. Reaction R02164 (BTO02_20615, sdhB, BTO02_20625, BTO02_20620, BTO02_21330, BTO02_21355, BTO02_21350, BTO02_21345), as in step 8 of module M00009.
(7) Fumarate <=> (S)-Malate. Reaction R01082 (BTO02_14015, BTO02_21340, BTO02_15445, BTO02_22560), as in step 9 of module M00009.
(8) (S)-Malate <=> Oxaloacetate. Reaction R00342 (BTO02_20635), as in step 10 of module M00009.

[Glyoxylate cycle (module M00012, complete in this genome)]
(1) Acetyl-CoA + Oxaloacetate <=> Citrate. Reaction R00351 (BTO02_03965, BTO02_20600, BTO02_31595, BTO02_20645, BTO02_30060), as in step 1 of module M00009.
(2) Citrate => cis-Aconitate. Reaction R01325 (BTO02_20660), as in step 2 of module M00009.
(3) cis-Aconitate => Isocitrate. Reaction R01900 (BTO02_20660), as in step 2 of module M00009.
(4) Isocitrate => Glyoxylate. Isocitrate <=> Succinate + Glyoxylate (R00479, EC 4.1.3.1). Catalysed by isocitrate/methylisocitrate lyase: BTO02_09635.
(5) Acetyl-CoA + Glyoxylate <=> (S)-Malate. (S)-Malate + CoA <=> Acetyl-CoA + H2O + Glyoxylate (R00472, EC 2.3.3.9). Catalysed by malate synthase: BTO02_06675, BTO02_09620.
(6) (S)-Malate <=> Oxaloacetate. Reaction R00342 (BTO02_20635), as in step 10 of module M00009.

[Entner-Doudoroff pathway, glucose-6P => glyceraldehyde-3P + pyruvate (module M00008, complete in this genome)]
(1) beta-D-Glucose 6-phosphate => D-Glucono-1,5-lactone 6-phosphate. Reaction R02736 (BTO02_05240, BTO02_16825, BTO02_28195), as in step 1 of module M00004.
(2) D-Glucono-1,5-lactone 6-phosphate => 6-Phospho-D-gluconate. Reaction R02035 (BTO02_05235, BTO02_08295), as in step 2 of module M00004.
(3) 6-Phospho-D-gluconate => 2-Dehydro-3-deoxy-6-phospho-D-gluconate. 6-Phospho-D-gluconate <=> 2-Dehydro-3-deoxy-6-phospho-D-gluconate + H2O (R02036, EC 4.2.1.12). Catalysed by phosphogluconate dehydratase: BTO02_17845.
(4) 2-Dehydro-3-deoxy-6-phospho-D-gluconate <=> D-Glyceraldehyde 3-phosphate + Pyruvate (R05605, EC 4.1.2.14). Catalysed by 2-dehydro-3-deoxyphosphogluconate aldolase / (4S)-4-hydroxy-2-oxoglutarate aldolase: BTO02_17840.

[Glycine cleavage system (module M00621, complete in this genome)]
(1) Glycine + Lipoylprotein <=> [Protein]-S8-aminomethyldihydrolipoyllysine + CO2 (R03425, EC 1.4.4.2). Catalysed by glycine cleavage system P protein (glycine dehydrogenase): BTO02_00300.
(2) [Protein]-S8-aminomethyldihydrolipoyllysine + Tetrahydrofolate <=> Dihydrolipoylprotein + 5,10-Methylenetetrahydrofolate + Ammonia (R04125, EC 2.1.2.10). Catalysed by glycine cleavage system T protein (aminomethyltransferase): BTO02_00310.
(3) Dihydrolipoylprotein => Lipoylprotein. Dihydrolipoylprotein + NAD+ <=> Lipoylprotein + NADH + H+ (R03815, EC 1.8.1.4). Catalysed by dihydrolipoyl dehydrogenase: BTO02_09020, BTO02_13295, BTO02_31100.
(4) From the substrate of step 2: Glycine + Tetrahydrofolate => Ammonia + 5,10-Methylenetetrahydrofolate. Glycine + Tetrahydrofolate + NAD+ <=> 5,10-Methylenetetrahydrofolate + Ammonia + CO2 + NADH + H+ (R01221, EC 1.4.1.27). Catalysed by glycine cleavage system P protein (glycine dehydrogenase): BTO02_00300; dihydrolipoyl dehydrogenase: BTO02_09020, BTO02_13295, BTO02_31100; glycine cleavage system T protein (aminomethyltransferase): BTO02_00310; glycine cleavage system H protein: BTO02_00305.

[Serine biosynthesis, glycerate-3P => serine (module M00020, complete in this genome)]
(1) 3-Phospho-D-glycerate => 3-Phosphonooxypyruvate. 3-Phospho-D-glycerate + NAD+ <=> 3-Phosphonooxypyruvate + NADH + H+ (R01513, EC 1.1.1.95). Catalysed by D-3-phosphoglycerate dehydrogenase / 2-oxoglutarate reductase: BTO02_01125, BTO02_26580.
(2) 3-Phosphonooxypyruvate => O-Phospho-L-serine. O-Phospho-L-serine + 2-Oxoglutarate <=> 3-Phosphonooxypyruvate + L-Glutamate (R04173, EC 2.6.1.52). Catalysed by phosphoserine aminotransferase: BTO02_03305, BTO02_15710.
(3) O-Phospho-L-serine => L-Serine. O-Phospho-L-serine + H2O <=> L-Serine + Orthophosphate (R00582, EC 3.1.3.3). Catalysed by phosphoserine phosphatase: BTO02_12445.

[Phosphate acetyltransferase-acetate kinase pathway, acetyl-CoA => acetate (module M00579, complete in this genome)]
(1) Acetyl-CoA <=> Acetyl phosphate. Acetyl-CoA + Orthophosphate <=> CoA + Acetyl phosphate (R00230, EC 2.3.1.8). Catalysed by phosphate acetyltransferase: BTO02_11340, BTO02_29815.
(2) Acetyl phosphate <=> Acetate. ATP + Acetate <=> ADP + Acetyl phosphate (R00315, EC 2.7.2.1). Catalysed by acetate kinase: BTO02_29810.

[Photorespiration (module M00532, partly present)]
(1) D-Ribulose 1,5-bisphosphate => 2-Phosphoglycolate + 3-Phospho-D-glycerate. D-Ribulose 1,5-bisphosphate + Oxygen <=> 3-Phospho-D-glycerate + 2-Phosphoglycolate (R03140, EC 4.1.1.39). Catalysed by ribulose-bisphosphate carboxylase large chain: rbcL; ribulose-bisphosphate carboxylase small chain: BTO02_23575.
(2) 2-Phosphoglycolate => Glycolate. Reaction R01334.
(3) Glycolate + Oxygen => Glyoxylate + Hydrogen peroxide. Reaction R00475.
(4) Hydrogen peroxide => Oxygen. 2 Hydrogen peroxide <=> Oxygen + 2 H2O (R00009, EC 1.11.1.6). Catalysed by catalase: BTO02_05440, BTO02_06475, BTO02_10015, BTO02_17580, BTO02_21095, BTO02_24630, BTO02_26955, BTO02_27125.
(5) From the product of step 3: Glyoxylate + L-Glutamate => 2-Oxoglutarate + Glycine. Glycine + 2-Oxoglutarate <=> Glyoxylate + L-Glutamate (R00372, EC 2.6.1.44). Catalysed by alanine-glyoxylate transaminase / serine-glyoxylate transaminase / serine-pyruvate transaminase: BTO02_16970, BTO02_22615, BTO02_24325.
- Alternative to step 5: Glyoxylate => Glycine. L-Alanine + Glyoxylate <=> Pyruvate + Glycine (R00369, EC 2.6.1.44). Catalysed by alanine-glyoxylate transaminase / serine-glyoxylate transaminase / serine-pyruvate transaminase: BTO02_16970, BTO02_22615, BTO02_24325.
(6) Glycine => L-Serine. 5,10-Methylenetetrahydrofolate + Glycine + H2O <=> Tetrahydrofolate + L-Serine (R00945, EC 2.1.2.1). Catalysed by glycine hydroxymethyltransferase: glyA (BTO02_17090).
(7) L-Serine + Glyoxylate <=> Hydroxypyruvate + Glycine (R00588, EC 2.6.1.45). Catalysed by alanine-glyoxylate transaminase / serine-glyoxylate transaminase / serine-pyruvate transaminase: BTO02_16970, BTO02_22615, BTO02_24325.
(8) Hydroxypyruvate => D-Glycerate. Reaction R01388 or R01392.
(9) D-Glycerate => 3-Phospho-D-glycerate. Reaction R01514.
(10) From the product of step 7: Glycine => Ammonia. Reaction R01221 (BTO02_00300, BTO02_09020, BTO02_13295, BTO02_31100, BTO02_00310, BTO02_00305), as in step 4 of module M00621.

[C4-dicarboxylic acid cycle, NADP - malic enzyme type (module M00172, partly present)]
(1) Phosphoenolpyruvate => Oxaloacetate. Orthophosphate + Oxaloacetate <=> H2O + Phosphoenolpyruvate + CO2 (R00345, EC 4.1.1.31). Catalysed by phosphoenolpyruvate carboxylase: BTO02_07850.
(2) Oxaloacetate <=> (S)-Malate. Reaction R00343.
(3) (S)-Malate <=> Pyruvate + CO2. (S)-Malate + NADP+ <=> Pyruvate + CO2 + NADPH + H+ (R00216, EC 1.1.1.40). Catalysed by malate dehydrogenase (oxaloacetate-decarboxylating)(NADP+): BTO02_05550, BTO02_17955, BTO02_19345, BTO02_22555.
(4) Pyruvate => Phosphoenolpyruvate. Reaction R00206.

[Further reactions]
- Acetyl-CoA => Malonyl-CoA. ATP + Acetyl-CoA + HCO3- <=> ADP + Orthophosphate + Malonyl-CoA (R00742, EC 6.4.1.2). Catalysed by acetyl-CoA carboxylase, biotin carboxylase subunit: BTO02_18085; acetyl-CoA carboxylase carboxyl transferase subunit alpha: BTO02_09430; acetyl-CoA carboxylase carboxyl transferase subunit beta: BTO02_20475.
- (R)-Methylmalonyl-CoA <=> Succinyl-CoA (R00833, EC 5.4.99.2). Catalysed by methylmalonyl-CoA mutase: BTO02_28940.
- 3-Methylfumaryl-CoA => (3S)-Citramalyl-CoA. 3-Methylfumaryl-CoA + H2O <=> (3S)-Citramalyl-CoA (R09282, EC 4.2.1.153). Catalysed by 3-methylfumaryl-CoA hydratase: BTO02_26490.
- Crotonoyl-CoA <=> (S)-3-Hydroxybutanoyl-CoA. (S)-3-Hydroxybutanoyl-CoA <=> Crotonoyl-CoA + H2O (R03026, EC 4.2.1.150). Catalysed by short-chain-enoyl-CoA hydratase: BTO02_24345.
- (S)-3-Hydroxybutanoyl-CoA <=> Acetoacetyl-CoA. (S)-3-Hydroxybutanoyl-CoA + NAD+ <=> Acetoacetyl-CoA + NADH + H+ (R01975, EC 1.1.1.35). Catalysed by 3-hydroxyacyl-CoA dehydrogenase: BTO02_03035, BTO02_12140.
- Acetoacetyl-CoA <=> Acetyl-CoA. 2 Acetyl-CoA <=> CoA + Acetoacetyl-CoA (R00238, EC 2.3.1.9). Catalysed by acetyl-CoA C-acetyltransferase: BTO02_02010, BTO02_12460, BTO02_12495, BTO02_24690.
- Pyruvate => Phosphoenolpyruvate. ATP + Pyruvate + H2O <=> AMP + Phosphoenolpyruvate + Orthophosphate (R00199, EC 2.7.9.2). Catalysed by pyruvate, water dikinase: BTO02_09875, BTO02_28590.
- Acetoacetyl-CoA <=> (R)-3-Hydroxybutanoyl-CoA. (R)-3-Hydroxybutanoyl-CoA + NADP+ <=> Acetoacetyl-CoA + NADPH + H+ (R01977, EC 1.1.1.36). Catalysed by acetoacetyl-CoA reductase: BTO02_12490, BTO02_28770.
- (R)-3-Hydroxybutanoyl-CoA <=> Crotonoyl-CoA. (R)-3-Hydroxybutanoyl-CoA <=> Crotonoyl-CoA + H2O (R03027, EC 4.2.1.55). Catalysed by 3-hydroxybutyryl-CoA dehydratase: BTO02_25460.
- Crotonoyl-CoA => (2S)-Ethylmalonyl-CoA. (2S)-Ethylmalonyl-CoA + NADP+ <=> Crotonoyl-CoA + CO2 + NADPH + H+ (R09291, EC 1.3.1.85). Catalysed by crotonyl-CoA carboxylase/reductase: BTO02_25445.
- CO2 <=> Formylmethanofuran. Formylmethanofuran + 2 Oxidized ferredoxin + H2O <=> Methanofuran + 2 Reduced ferredoxin + CO2 + 2 H+ (R03015, EC 1.2.7.12). Catalysed by formylmethanofuran dehydrogenase subunit A: BTO02_23525; formylmethanofuran dehydrogenase subunit B: BTO02_23530; formylmethanofuran dehydrogenase subunit C: BTO02_23515.
- Formylmethanofuran => 5-Formyl-5,6,7,8-tetrahydromethanopterin. Formylmethanofuran + 5,6,7,8-Tetrahydromethanopterin <=> Methanofuran + 5-Formyl-5,6,7,8-tetrahydromethanopterin (R03390, EC 2.3.1.101). Catalysed by formylmethanofuran--tetrahydromethanopterin N-formyltransferase: BTO02_23520.
- 5-Formyl-5,6,7,8-tetrahydromethanopterin <=> 5,10-Methenyltetrahydromethanopterin. 5,10-Methenyltetrahydromethanopterin + H2O <=> 5-Formyl-5,6,7,8-tetrahydromethanopterin + H+ (R03464, EC 3.5.4.27). Catalysed by methenyltetrahydromethanopterin cyclohydrolase: BTO02_24125.
- Acetate => Acetyl-CoA. ATP + Acetate + CoA <=> AMP + Diphosphate + Acetyl-CoA (R00235, EC 6.2.1.1). Catalysed by acetyl-CoA synthetase: BTO02_14005, BTO02_19585, BTO02_31640.
- 10-Formyltetrahydrofolate => 5,10-Methenyltetrahydrofolate. 5,10-Methenyltetrahydrofolate + H2O <=> 10-Formyltetrahydrofolate + H+ (R01655, EC 3.5.4.9). Catalysed by methylenetetrahydrofolate dehydrogenase (NADP+) / methenyltetrahydrofolate cyclohydrolase: BTO02_08985.
- 5,10-Methenyltetrahydrofolate => 5,10-Methylenetetrahydrofolate. 5,10-Methylenetetrahydrofolate + NADP+ <=> 5,10-Methenyltetrahydrofolate + NADPH (R01220, EC 1.5.1.5). Catalysed by methylenetetrahydrofolate dehydrogenase (NADP+) / methenyltetrahydrofolate cyclohydrolase: BTO02_08985.
- 5,10-Methylenetetrahydrofolate => 5-Methyltetrahydrofolate. 5-Methyltetrahydrofolate + NAD+ <=> 5,10-Methylenetetrahydrofolate + NADH + H+ (R07168, EC 1.5.1.54). Catalysed by methylenetetrahydrofolate reductase (NADH): BTO02_19745.
- Propanoyl-CoA => Propenoyl-CoA. Electron-transferring flavoprotein + Propanoyl-CoA <=> Reduced electron-transferring flavoprotein + Propenoyl-CoA (R04432, EC 1.3.8.1). Catalysed by butyryl-CoA dehydrogenase: BTO02_02000.
- 3-Oxopropanoate => Acetyl-CoA. 3-Oxopropanoate + CoA + NAD+ <=> Acetyl-CoA + CO2 + NADH + H+ (R00705, EC 1.2.1.18, 1.2.1.27). Catalysed by malonate-semialdehyde dehydrogenase (acetylating) / methylmalonate-semialdehyde dehydrogenase: BTO02_00590, BTO02_26080.
- 3-Oxopropanoate => Acetyl-CoA. 3-Oxopropanoate + CoA + NADP+ <=> Acetyl-CoA + CO2 + NADPH + H+ (R00706, EC 1.2.1.18). Catalysed by malonate-semialdehyde dehydrogenase (acetylating) / methylmalonate-semialdehyde dehydrogenase: BTO02_00590, BTO02_26080.
- 2-Dehydro-3-deoxy-D-gluconate => 2-Dehydro-3-deoxy-6-phospho-D-gluconate. ATP + 2-Dehydro-3-deoxy-D-gluconate <=> ADP + 2-Dehydro-3-deoxy-6-phospho-D-gluconate (R01541, EC 2.7.1.45). Catalysed by 2-dehydro-3-deoxygluconokinase: BTO02_05500, BTO02_12465.
- L-Serine => O-Acetyl-L-serine. L-Serine + Acetyl-CoA <=> O-Acetyl-L-serine + CoA (R00586, EC 2.3.1.30). Catalysed by serine O-acetyltransferase: BTO02_09395, BTO02_23165, BTO02_30090.
- D-Ribose 5-phosphate <=> 5-Phospho-alpha-D-ribose 1-diphosphate. ATP + D-Ribose 5-phosphate <=> AMP + 5-Phospho-alpha-D-ribose 1-diphosphate (R01049, EC 2.7.6.1). Catalysed by ribose-phosphate pyrophosphokinase: BTO02_02660.
- 2-Oxoglutarate <=> L-Glutamate. L-Glutamate + NADP+ + H2O <=> 2-Oxoglutarate + Ammonia + NADPH + H+ (R00248, EC 1.4.1.3). Catalysed by glutamate dehydrogenase (NAD(P)+): BTO02_17815.
- Pyruvate => Acetyl-CoA. Pyruvate + CoA + NAD+ <=> Acetyl-CoA + CO2 + NADH + H+ (R00209, EC 1.2.1.104). Catalysed by pyruvate dehydrogenase E1 component: BTO02_09010, BTO02_11840; dihydrolipoyl dehydrogenase: BTO02_09020, BTO02_13295, BTO02_31100; pyruvate dehydrogenase E2 component (dihydrolipoyllysine-residue acetyltransferase): BTO02_09015, BTO02_32410.
- Succinate semialdehyde <=> 4-Hydroxybutanoic acid. 4-Hydroxybutanoic acid + NAD+ <=> Succinate semialdehyde + NADH + H+ (R01644, EC 1.1.1.61). Catalysed by 4-hydroxybutyrate dehydrogenase: BTO02_14775.
- Butanoyl-CoA => Crotonoyl-CoA. Butanoyl-CoA + FAD <=> FADH2 + Crotonoyl-CoA (R01175, EC 1.3.8.1). Catalysed by butyryl-CoA dehydrogenase: BTO02_02000.
- (S)-3-Hydroxybutanoyl-CoA <=> Acetoacetyl-CoA. (S)-3-Hydroxybutanoyl-CoA + NADP+ <=> Acetoacetyl-CoA + NADPH + H+ (R01976, EC 1.1.1.157). Catalysed by 3-hydroxybutyryl-CoA dehydrogenase: BTO02_14255.
- 2-Oxoglutarate => Succinyl-CoA. 2-Oxoglutarate + CoA + NAD+ <=> Succinyl-CoA + CO2 + NADH + H+ (R08549, EC 1.2.1.105). Catalysed by 2-oxoglutarate dehydrogenase E1 component: BTO02_13305; dihydrolipoyl dehydrogenase: BTO02_09020, BTO02_13295, BTO02_31100; 2-oxoglutarate dehydrogenase E2 component (dihydrolipoamide succinyltransferase): BTO02_13300.
- alpha-D-Glucose 6-phosphate <=> beta-D-Fructose 6-phosphate (R02740, EC 5.3.1.9). Catalysed by glucose-6-phosphate isomerase: BTO02_12210.
- L-Serine => Ammonia + Pyruvate. L-Serine <=> Pyruvate + Ammonia (R00220, EC 4.3.1.17, 4.3.1.19). Catalysed by L-serine dehydratase: BTO02_00265; threonine dehydratase: BTO02_02960, BTO02_12365, BTO02_27245.
- Ammonia => Carbamoyl phosphate. ATP + Ammonia + HCO3- <=> ADP + Carbamoyl phosphate + H2O (R00150, EC 2.7.2.2). Catalysed by carbamate kinase: BTO02_28805.
- Formylmethanofuran => Formate. Formylmethanofuran + H2O <=> Formate + Methanofuran (R08060, EC 1.2.7.12). Catalysed by formylmethanofuran dehydrogenase subunit A: BTO02_23525; formylmethanofuran dehydrogenase subunit B: BTO02_23530; formylmethanofuran dehydrogenase subunit C: BTO02_23515.
- Formate => CO2. Formate + NAD+ <=> H+ + CO2 + NADH (R00519, EC 1.17.1.9). Catalysed by formate dehydrogenase major subunit: BTO02_15770, BTO02_24745, BTO02_24750; formate dehydrogenase iron-sulfur subunit: BTO02_15765, BTO02_24755; formate dehydrogenase subunit delta: BTO02_15775; formate dehydrogenase subunit gamma: BTO02_15760, BTO02_24760.
- 5,10-Methylenetetrahydromethanopterin => 5,10-Methenyltetrahydromethanopterin. 5,10-Methylenetetrahydromethanopterin + NADP+ <=> 5,10-Methenyltetrahydromethanopterin + NADPH (R08059, EC 1.5.1.-). Catalysed by methylene-tetrahydromethanopterin dehydrogenase: BTO02_24135.
- D-Gluconic acid => 6-Phospho-D-gluconate. ATP + D-Gluconic acid <=> ADP + 6-Phospho-D-gluconate (R01737, EC 2.7.1.12). Catalysed by gluconokinase: BTO02_17830.
- Formaldehyde => Formate. S-Formylglutathione + H2O <=> Formate + Glutathione (R00527, EC 3.1.2.12). Catalysed by S-formylglutathione hydrolase: BTO02_03620.
- Formaldehyde => Formate. S-(Hydroxymethyl)glutathione + NAD+ <=> S-Formylglutathione + NADH + H+ (R06983, EC 1.1.1.284). Catalysed by S-(hydroxymethyl)glutathione dehydrogenase / alcohol dehydrogenase: BTO02_03615.
- Formaldehyde => 5,10-Methylenetetrahydromethanopterin. 5,6,7,8-Tetrahydromethanopterin + Formaldehyde <=> 5,10-Methylenetetrahydromethanopterin + H2O (R08058, EC 4.2.1.147). Catalysed by 5,6,7,8-tetrahydromethanopterin hydro-lyase: BTO02_24110.
- Formamide => Formate + Ammonia. Formamide + H2O <=> Formate + Ammonia (R00524, EC 3.5.1.49). Catalysed by formamidase: BTO02_25210, amiF (BTO02_25580), BTO02_25830.
- D-Glucono-1,5-lactone => D-Gluconic acid. D-Glucono-1,5-lactone + H2O <=> D-Gluconic acid (R01519, EC 3.1.1.17). Catalysed by gluconolactonase: BTO02_11770, BTO02_23145, BTO02_25620, BTO02_32660.

[Modules complete in this genome]
- Serine biosynthesis, glycerate-3P => serine (M00020)
- Citrate cycle, first carbon oxidation, oxaloacetate => 2-oxoglutarate (M00010)
- Citrate cycle, second carbon oxidation, 2-oxoglutarate => oxaloacetate (M00011)
- Glyoxylate cycle (M00012)
- Glycolysis, core module involving three-carbon compounds (M00002)
- Pentose phosphate pathway (Pentose phosphate cycle) (M00004)
- PRPP biosynthesis, ribose-5P => PRPP (M00005)
- Pentose phosphate pathway, oxidative phase, glucose-6P => ribulose-5P (M00006)
- Glycolysis (Embden-Meyerhof pathway), glucose => pyruvate (M00001)
- Pentose phosphate pathway, non-oxidative phase, fructose-6P => ribose-5P (M00007)
- Entner-Doudoroff pathway, glucose-6P => glyceraldehyde-3P + pyruvate (M00008)
- Citrate cycle (TCA cycle, Krebs cycle) (M00009)
- Glycine cleavage system (M00621)
- Phosphate acetyltransferase-acetate kinase pathway, acetyl-CoA => acetate (M00579)
- CAM (Crassulacean acid metabolism), dark (M00168)
- Pyruvate oxidation, pyruvate => acetyl-CoA (M00307)
- Reductive pentose phosphate cycle (Calvin cycle) (M00165)
- Methylcitrate cycle (M00982)
